A KEGG organism pathway
Organism: Bacillus thuringiensis Al Hakam (Prokaryotes > Bacteria > Bacilli > Bacillus)
Derived from the reference map by orthology, which does not show that the pathway is active here.

[Reactions]
D-Ornithine <=> 5-Amino-2-oxopentanoic acid. D-Ornithine + 2-Oxo acid <=> 5-Amino-2-oxopentanoic acid + D-Amino acid (R02459, EC 2.6.1.21). Catalysed by D-alanine transaminase: daaA (BALH_2017), dat (BALH_4731).
D-Arginine <=> 5-Guanidino-2-oxopentanoate. D-Arginine + 2-Oxo acid <=> 5-Guanidino-2-oxopentanoate + D-Amino acid (R02924, EC 2.6.1.21). Catalysed by D-alanine transaminase: daaA, dat.
L-Arginine <=> D-Arginine (R00567, EC 5.1.1.10). Catalysed by amino-acid racemase: racD (BALH_1986), BALH_4328.
L-Alanine <=> D-Alanine (R00401, EC 5.1.1.1). Catalysed by alanine racemase: alr (BALH_0237), BALH_1850.
D-Alanine <=> Pyruvate. D-Alanine + 2-Oxoglutarate <=> Pyruvate + D-Glutamate (R01148, EC 2.6.1.21). Catalysed by D-alanine transaminase: daaA, dat.
D-Alanine => D-Alanyl-D-alanine. ATP + 2 D-Alanine <=> ADP + Orthophosphate + D-Alanyl-D-alanine (R01150, EC 6.3.2.4). Catalysed by D-alanine-D-alanine ligase: ddl (BALH_0230), BALH_2350.
D-Alanine <=> Pyruvate. D-Amino acid + Pyruvate <=> 2-Oxo acid + D-Alanine (R01344, EC 2.6.1.21). Catalysed by D-alanine transaminase: daaA, dat.
D-Alanine => O-D-Alanyl-poly(ribitol phosphate). ATP + D-Alanine + Poly(ribitol phosphate) <=> AMP + Diphosphate + O-D-Alanyl-poly(ribitol phosphate) (R02718, EC 6.1.1.13). Catalysed by D-alanine--poly(phosphoribitol) ligase subunit 1: dltA (BALH_1231); D-alanine--poly(phosphoribitol) ligase subunit 2: BALH_1229.
L-Aspartate <=> D-Aspartate (R00491, EC 5.1.1.13). Catalysed by aspartate racemase: asp (BALH_2374).
L-Glutamine <=> D-Glutamine (R00579, EC 5.1.1.10). Catalysed by amino-acid racemase: racD, BALH_4328.
D-Glutamine => D-Glutamate. D-Glutamine + H2O <=> D-Glutamate + Ammonia (R01579, EC 3.5.1.2). Catalysed by glutaminase: glsA (BALH_0436), BALH_2817; phosphoribosylformylglycinamidine synthase subunit PurQ / glutaminase: purQ (BALH_0287).
D-Glutamate => UDP-N-acetylmuramoyl-L-alanyl-D-glutamate. ATP + UDP-N-acetylmuramoyl-L-alanine + D-Glutamate <=> ADP + Orthophosphate + UDP-N-acetylmuramoyl-L-alanyl-D-glutamate (R02783, EC 6.3.2.9). Catalysed by UDP-N-acetylmuramoylalanine--D-glutamate ligase: BALH_3542.
N-Acetyl-D-glutamate <=> N-Acetyl-L-glutamate (R13097, EC 5.1.1.25). Catalysed by L-Ala-D/L-Glu epimerase / N-acetyl-D-glutamate racemase: BALH_2558.
L-Glutamate <=> D-Glutamate (R00260, EC 5.1.1.3). Catalysed by glutamate racemase: murI (BALH_4075).
L-Serine <=> D-Serine (R00589, EC 5.1.1.10). Catalysed by amino-acid racemase: racD, BALH_4328.
D-Serine <=> Pyruvate. D-Serine <=> Pyruvate + Ammonia (R00221, EC 4.3.1.18). Catalysed by D-serine dehydratase: BALH_1568.
L-Ornithine <=> D-Ornithine (R00672, EC 5.1.1.10). Catalysed by amino-acid racemase: racD, BALH_4328.
D-Phenylalanine <=> Phenylpyruvate. D-Phenylalanine + 2-Oxoglutarate <=> Phenylpyruvate + D-Glutamate (R01582, EC 2.6.1.21). Catalysed by D-alanine transaminase: daaA, dat.
L-Cysteine <=> D-Cysteine (R00903, EC 5.1.1.10). Catalysed by amino-acid racemase: racD, BALH_4328.
D-Cysteine => Pyruvate. D-Cysteine + H2O <=> Hydrogen sulfide + Ammonia + Pyruvate (R01874, EC 4.4.1.15). Catalysed by D-cysteine desulfhydrase: BALH_2878.
L-Proline <=> D-Proline (R01255, EC 5.1.1.4). Catalysed by proline racemase: BALH_0813, BALH_2543.
LL-2,6-Diaminoheptanedioate <=> meso-2,6-Diaminoheptanedioate (R02735, EC 5.1.1.7). Catalysed by diaminopimelate epimerase: dapF (BALH_4473).
meso-2,6-Diaminoheptanedioate => L-Lysine. meso-2,6-Diaminoheptanedioate <=> L-Lysine + CO2 (R00451, EC 4.1.1.20). Catalysed by diaminopimelate decarboxylase: BALH_1275.
L-Lysine <=> D-Lysine (R00460, EC 5.1.1.10). Catalysed by amino-acid racemase: racD, BALH_4328.
D-Lysine => 6-Amino-2-oxohexanoate. D-Lysine + 2-Oxo acid <=> 6-Amino-2-oxohexanoate + D-Amino acid (R02851, EC 2.6.1.21). Catalysed by D-alanine transaminase: daaA, dat.

[Compounds on the reference map, across all species]
Pyruvate; L-Glutamate; 2-Oxoglutarate; Oxaloacetate; Glycine; L-Alanine; L-Lysine; L-Aspartate; L-Arginine; L-Glutamine; L-Serine; L-Methionine; L-Ornithine; L-Phenylalanine; Acetaldehyde; L-Cysteine; D-Alanine; Putrescine; L-Histidine; L-Proline; Phenylpyruvate; L-Threonine; D-Glutamate; D-Aspartate; 5-Aminopentanoate; 2,5-Dioxopentanoate; D-Ornithine; N-Acetyl-L-glutamate; LL-2,6-Diaminoheptanedioate; meso-2,6-Diaminoheptanedioate; UDP-N-acetylmuramoyl-L-alanyl-D-glutamate; D-Lysine; D-Serine; D-Proline; D-Arginine; D-Cysteine; D-Glutamine; D-Threonine; D-Methionine; D-Alanyl-D-alanine; 5-Amino-2-oxopentanoic acid; Hydroxyproline; 4-Methylthio-2-oxobutanoic acid; Bacitracin; Cadaverine; D-Lombricine; 5-Oxo-D-proline; D-Phenylalanine; N-Phospho-D-lombricine; 6-Amino-2-oxohexanoate; 2-Amino-4-oxopentanoic acid; cis-4-Hydroxy-D-proline; 1-Pyrroline-2-carboxylate; 5-Guanidino-2-oxopentanoate; 5-D-Glutamyl-D-glutamyl-peptide; (2R,4S)-2,4-Diaminopentanoate; O-D-Alanyl-poly(ribitol phosphate); 1-Pyrroline-4-hydroxy-2-carboxylate; D-Alanyl-alanyl-poly(glycerolphosphate); (2R,5S)-2,5-Diaminohexanoate; N-Acetyl-D-phenylalanine; 2-Amino-5-oxohexanoate; Linatine; 2-Oxo-4-hydroxy-5-aminovalerate; Pyrrole-2-carboxylate; D-Histidine; Staphylopine; (2S)-2-Amino-4-{[(1R)-1-carboxy-2-(1H-imidazol-4-yl)ethyl]amino}butanoate; N-Acetyl-D-glutamate

The pathway described above: D-Amino acid metabolism - Bacillus thuringiensis Al Hakam
KEGG pathway btl00470
Class: Metabolism > Metabolism of other amino acids

[Related pathways]
Glycolysis / Gluconeogenesis; Citrate cycle (TCA cycle); Alanine, aspartate and glutamate metabolism; Glycine, serine and threonine metabolism; Cysteine and methionine metabolism; Lysine biosynthesis; Lysine degradation; Arginine and proline metabolism; Histidine metabolism; Phenylalanine metabolism; Peptidoglycan biosynthesis; Pyruvate metabolism
